Organism: Citrobacter youngae ATCC 29220
Category: Metabolite Pathway / Metabolic
Propagated by homology from SMP0002038

Description:
Cytidine and uridine are transported through their corresponding nucleoside hydrogen symporters. Once cytidine is incorporated into the cytosol, it is deaminated through a reaction with water and a hydrogen ion through a cytidine deaminase resulting in the release of ammonium and uridine. Uridine is then lyased by a phosphate through a uridine phosphorylase resulting in the release of a uracil and an alpha-D-ribose-1-phosphate. This compound is then transformed into an isomer D-ribose 5-phosphate through an alpha-D-ribose 1,5-phosphomutase. This compound is then incorporated into the pentose phosphate pathway.

Pathway: Pyrimidine Ribonucleosides Degradation (SMP0519184)